Ruminococcus_gnavus (ChildrenGutMicrobialGEMs): Reactions with no subsystem (part 2 of 3)
Organism: Mediterraneibacter gnavus
499 reactions.

reaction | equation | compartment | EC | gene rule | PMID
12-methyl-tetra-decanoyl-ACP:malonyl-[acyl-carrier-protein] C-acyltransferase (decarboxylating) | H+ + Malonyl-acyl-carrierprotein- + 12-methyl-tetra-decanoyl-ACP -> CO2 + ACP + 14-methyl-3-oxo-hexa-decanoyl-ACP | cyrosol | 2.3.1.0 | - | -
14-methyl-3-oxo-hexa-decanoyl-ACP:NADP+ oxidoreductase | H+ + NADPH + 14-methyl-3-oxo-hexa-decanoyl-ACP <-> NADP + 14-methyl-3-hydroxy-hexa-decanoyl-ACP | cyrosol | 1.1.1.0 | - | -
14-methyl-3-hydroxy-hexa-decanoyl-ACP hydro-lyase | 14-methyl-3-hydroxy-hexa-decanoyl-ACP <-> H2O + 14-methyl-trans-hexa-dec-2-enoyl-ACP | cyrosol | 4.2.1.0 | - | -
14-methyl-trans-hexa-dec-2-enoyl-ACP:NAD+ oxidoreductase (A-specific) | H+ + NADH + 14-methyl-trans-hexa-dec-2-enoyl-ACP -> NAD + 14-methyl-hexa-decanoyl-ACP | cyrosol | 1.3.1.0 | unknown gene | -
5-methyl-3-oxo-hexanoyl-ACP:NADP+ oxidoreductase | H+ + NADPH + 5-methyl-3-oxo-hexanoyl-ACP <-> NADP + 5-methyl-3-hydroxy-hexanoyl-ACP | cyrosol | 1.1.1.0 | - | -
5-methyl-3-hydroxy-hexanoyl-ACP hydro-lyase | 5-methyl-3-hydroxy-hexanoyl-ACP <-> H2O + 5-methyl-trans-hex-2-enoyl-ACP | cyrosol | 4.2.1.0 | - | -
5-methyl-trans-hex-2-enoyl-ACP:NAD+ oxidoreductase (A-specific) | H+ + NADH + 5-methyl-trans-hex-2-enoyl-ACP -> NAD + 5-methyl-hexanoyl-ACP | cyrosol | 1.3.1.0 | unknown gene | -
5-methyl-hexanoyl-ACP:malonyl-[acyl-carrier-protein] C-acyltransferase (decarboxylating) | H+ + Malonyl-acyl-carrierprotein- + 5-methyl-hexanoyl-ACP -> CO2 + ACP + 7-methyl-3-oxo-octanoyl-ACP | cyrosol | 2.3.1.0 | - | -
7-methyl-3-oxo-octanoyl-ACP:NADP+ oxidoreductase | H+ + NADPH + 7-methyl-3-oxo-octanoyl-ACP <-> NADP + 7-methyl-3-hydroxy-octanoyl-ACP | cyrosol | 1.1.1.0 | - | -
7-methyl-3-hydroxy-octanoyl-ACP hydro-lyase | 7-methyl-3-hydroxy-octanoyl-ACP <-> H2O + 7-methyl-trans-oct-2-enoyl-ACP | cyrosol | 4.2.1.0 | - | -
7-methyl-trans-oct-2-enoyl-ACP:NAD+ oxidoreductase (A-specific) | H+ + NADH + 7-methyl-trans-oct-2-enoyl-ACP -> NAD + 7-methyl-octanoyl-ACP | cyrosol | 1.3.1.0 | unknown gene | -
7-methyl-octanoyl-ACP:malonyl-[acyl-carrier-protein] C-acyltransferase (decarboxylating) | H+ + Malonyl-acyl-carrierprotein- + 7-methyl-octanoyl-ACP -> CO2 + ACP + 9-methyl-3-oxo-decanoyl-ACP | cyrosol | 2.3.1.0 | - | -
9-methyl-3-oxo-decanoyl-ACP:NADP+ oxidoreductase | H+ + NADPH + 9-methyl-3-oxo-decanoyl-ACP <-> NADP + 9-methyl-3-hydroxy-decanoyl-ACP | cyrosol | 1.1.1.0 | - | -
9-methyl-3-hydroxy-decanoyl-ACP hydro-lyase | 9-methyl-3-hydroxy-decanoyl-ACP <-> H2O + 9-methyl-trans-dec-2-enoyl-ACP | cyrosol | 4.2.1.0 | - | -
9-methyl-trans-dec-2-enoyl-ACP:NAD+ oxidoreductase (A-specific) | H+ + NADH + 9-methyl-trans-dec-2-enoyl-ACP -> NAD + 9-methyl-decanoyl-ACP | cyrosol | 1.3.1.0 | unknown gene | -
9-methyl-decanoyl-ACP:malonyl-[acyl-carrier-protein] C-acyltransferase (decarboxylating) | H+ + Malonyl-acyl-carrierprotein- + 9-methyl-decanoyl-ACP -> CO2 + ACP + 11-methyl-3-oxo-dodecanoyl-ACP | cyrosol | 2.3.1.0 | - | -
11-methyl-3-oxo-dodecanoyl-ACP:NADP+ oxidoreductase | H+ + NADPH + 11-methyl-3-oxo-dodecanoyl-ACP <-> NADP + 11-methyl-3-hydroxy-dodecanoyl-ACP | cyrosol | 1.1.1.0 | - | -
11-methyl-3-hydroxy-dodecanoyl-ACP hydro-lyase | 11-methyl-3-hydroxy-dodecanoyl-ACP <-> H2O + 11-methyl-trans-dodec-2-enoyl-ACP | cyrosol | 4.2.1.0 | - | -
11-methyl-trans-dodec-2-enoyl-ACP:NAD+ oxidoreductase (A-specific) | H+ + NADH + 11-methyl-trans-dodec-2-enoyl-ACP -> NAD + 11-methyl-dodecanoyl-ACP | cyrosol | 1.3.1.0 | unknown gene | -
11-methyl-dodecanoyl-ACP:malonyl-[acyl-carrier-protein] C-acyltransferase (decarboxylating) | H+ + Malonyl-acyl-carrierprotein- + 11-methyl-dodecanoyl-ACP -> CO2 + ACP + 13-methyl-3-oxo-tetra-decanoyl-ACP | cyrosol | 2.3.1.0 | - | -
13-methyl-3-oxo-tetra-decanoyl-ACP:NADP+ oxidoreductase | H+ + NADPH + 13-methyl-3-oxo-tetra-decanoyl-ACP <-> NADP + 13-methyl-3-hydroxy-tetra-decanoyl-ACP | cyrosol | 1.1.1.0 | - | -
13-methyl-3-hydroxy-tetra-decanoyl-ACP hydro-lyase | 13-methyl-3-hydroxy-tetra-decanoyl-ACP <-> H2O + 13-methyl-trans-tetra-dec-2-enoyl-ACP | cyrosol | 4.2.1.0 | - | -
13-methyl-trans-tetra-dec-2-enoyl-ACP:NAD+ oxidoreductase (A-specific) | H+ + NADH + 13-methyl-trans-tetra-dec-2-enoyl-ACP -> NAD + 13-methyl-tetra-decanoyl-ACP | cyrosol | 1.3.1.0 | unknown gene | -
13-methyl-tetra-decanoyl-ACP:malonyl-[acyl-carrier-protein] C-acyltransferase (decarboxylating) | H+ + Malonyl-acyl-carrierprotein- + 13-methyl-tetra-decanoyl-ACP -> CO2 + ACP + 15-methyl-3-oxo-hexa-decanoyl-ACP | cyrosol | 2.3.1.0 | - | -
15-methyl-3-oxo-hexa-decanoyl-ACP:NADP+ oxidoreductase | H+ + NADPH + 15-methyl-3-oxo-hexa-decanoyl-ACP <-> NADP + 15-methyl-3-hydroxy-hexa-decanoyl-ACP | cyrosol | 1.1.1.0 | - | -
15-methyl-3-hydroxy-hexa-decanoyl-ACP hydro-lyase | 15-methyl-3-hydroxy-hexa-decanoyl-ACP <-> H2O + 15-methyl-trans-hexa-dec-2-enoyl-ACP | cyrosol | 4.2.1.0 | - | -
15-methyl-trans-hexa-dec-2-enoyl-ACP:NAD+ oxidoreductase (A-specific) | H+ + NADH + 15-methyl-trans-hexa-dec-2-enoyl-ACP -> NAD + 15-methyl-hexa-decanoyl-ACP | cyrosol | 1.3.1.0 | unknown gene | -
1-octadec-7-enoyl-sn-glycerol 3-phosphate O-acyltransferase (n-C18:1) | 1-octadec-11-enoyl-sn-glycerol 3-phosphate + Octadecenoyl-ACP -> ACP + 1,2-dioctadec-11-enoyl-sn-glycerol 3-phosphate | cyrosol | 2.3.1.51 | - | -
CDP-diacylglycerol synthetase (n-C18:1) | CTP + 1,2-dioctadec-11-enoyl-sn-glycerol 3-phosphate <-> PPi + CDP-1,2-dioctadec-11-enoylglycerol | cyrosol | 2.7.7.41 | - | -
Phosphatidylserine syntase (n-C18:1) | L-Serine + CDP-1,2-dioctadec-11-enoylglycerol -> H+ + CMP + phosphatidylserine dioctadec-11-enoyl | cyrosol | 2.7.8.8 | - | -
Phosphatidylserine decarboxylase (n-C18:1) | 2 H+ + phosphatidylserine dioctadec-11-enoyl <-> CO2 + phosphatidylethanolamine dioctadec-11-enoyl | cyrosol | 4.1.1.65 | - | -
Phosphatidylglycerol synthase (n-C18:0) | Glycerol-3-phosphate + CDP-1,2-dioctadecanoylglycerol <-> CMP + Phosphatidylglycerophosphate dioctadecanoyl | cyrosol | 2.7.8.5 | - | -
glycerol-3-phosphate acyltransferase (C14:0) | Glycerol-3-phosphate + Myristoyl-ACP -> ACP + 1-tetradecanoyl-sn-glycerol 3-phosphate | cyrosol | 2.3.1.15 | - | -
1-tetradecanoyl-sn-glycerol 3-phosphate O-acyltransferase (n-C14:0) | 1-tetradecanoyl-sn-glycerol 3-phosphate + Myristoyl-ACP -> ACP + 1,2-ditetradecanoyl-sn-glycerol 3-phosphate | cyrosol | 2.3.1.51 | - | -
Lysophospholipase L2 (2-acylglycerophosphotidate, n-C14:0) | H2O + 2-tetradecanoyl-sn-glycerol 3-phosphate <-> H+ + Glycerol-3-phosphate + Myristic acid | cyrosol | 3.1.1.5 | - | -
Phosphatidylglycerol synthase (n-C12:0) | Glycerol-3-phosphate + CDP-1,2-didodecanoylglycerol <-> CMP + Phosphatidylglycerophosphate didodecanoyl | cyrosol | 2.7.8.5 | - | -
Lysophospholipase L1 (2-acylglycerophosphotidate, n-C12:0) (periplasm) | H2O + 1-dodecanoyl-sn-glycerol 3-phosphate <-> H+ + Glycerol-3-phosphate + ddca | cyrosol | 3.1.1.5 | - | -
Lysophospholipase L2 (2-acylglycerophosphotidate, n-C16:0) | H2O + 2-hexadecanoyl-sn-glycerol 3-phosphate <-> H+ + Glycerol-3-phosphate + Palmitate | cyrosol | 3.1.1.5 | - | -
glycerol-3-phosphate acyltransferase (C14:1) | Glycerol-3-phosphate + Tetradecenoyl-ACP -> ACP + 1-tetradec-7-enoyl-sn-glycerol 3-phosphate | cyrosol | 2.3.1.15 | - | -
1-tetradec-7-enoyl-sn-glycerol 3-phosphate O-acyltransferase (n-C14:1) | Tetradecenoyl-ACP + 1-tetradec-7-enoyl-sn-glycerol 3-phosphate -> ACP + 1,2-ditetradec-7-enoyl-sn-glycerol 3-phosphate | cyrosol | 2.3.1.51 | - | -
CDP-diacylglycerol synthetase (n-C14:1) | CTP + 1,2-ditetradec-7-enoyl-sn-glycerol 3-phosphate <-> PPi + CDP-1,2-ditetradec-7-enoylglycerol | cyrosol | 2.7.7.41 | - | -
Phosphatidylserine syntase (n-C14:1) | L-Serine + CDP-1,2-ditetradec-7-enoylglycerol -> H+ + CMP + phosphatidylserine ditetradec-7-enoyl | cyrosol | 2.7.8.8 | - | -
Phosphatidylserine decarboxylase (n-C14:1) | 2 H+ + phosphatidylserine ditetradec-7-enoyl <-> CO2 + phosphatidylethanolamine ditetradec-7-enoyl | cyrosol | 4.1.1.65 | - | -
Lysophospholipase L1 (2-acylglycerophosphotidate, n-C14:1) (periplasm) | H2O + 1-tetradec-7-enoyl-sn-glycerol 3-phosphate -> H+ + Glycerol-3-phosphate + tetradecenoate | cyrosol | 3.1.1.5 | - | -
glycerol-3-phosphate acyltransferase (C12:0) | Glycerol-3-phosphate + Dodecanoyl-ACP -> ACP + 1-dodecanoyl-sn-glycerol 3-phosphate | cyrosol | 2.3.1.15 | - | -
1-tetradecanoyl-sn-glycerol 3-phosphate O-acyltransferase (n-C12:0) | 1-dodecanoyl-sn-glycerol 3-phosphate + Dodecanoyl-ACP -> ACP + 1,2-didodecanoyl-sn-glycerol 3-phosphate | cyrosol | 2.3.1.51 | - | -
CDP-diacylglycerol synthetase (n-C12:0) | CTP + 1,2-didodecanoyl-sn-glycerol 3-phosphate <-> PPi + CDP-1,2-didodecanoylglycerol | cyrosol | 2.7.7.41 | - | -
Phosphatidylserine syntase (n-C12:0) | L-Serine + CDP-1,2-didodecanoylglycerol -> H+ + CMP + phosphatidylserine didodecanoyl | cyrosol | 2.7.8.8 | - | -
Phosphatidylserine decarboxylase (n-C12:0) | 2 H+ + phosphatidylserine didodecanoyl <-> CO2 + phosphatidylethanolamine didodecanoyl | cyrosol | 4.1.1.65 | - | -
Phosphatidylglycerol synthase (n-C16:1) | Glycerol-3-phosphate + CDP-1,2-dihexadec-9-enoylglycerol <-> CMP + Phosphatidylglycerophosphate dihexadec-9-enoyl | cyrosol | 2.7.8.5 | - | -
glycerol-3-phosphate acyltransferase (C16:1) | Glycerol-3-phosphate + Hexadecenoyl-ACP -> 1-hexadec-9-enoyl-sn-glycerol 3-phosphate + ACP | cyrosol | 2.3.1.15 | - | -
1-hexadec-7-enoyl-sn-glycerol 3-phosphate O-acyltransferase (n-C16:1) | 1-hexadec-9-enoyl-sn-glycerol 3-phosphate + Hexadecenoyl-ACP -> ACP + 1,2-dihexadec-9-enoyl-sn-glycerol 3-phosphate | cyrosol | 2.3.1.51 | - | -
CDP-diacylglycerol synthetase (n-C16:1) | CTP + 1,2-dihexadec-9-enoyl-sn-glycerol 3-phosphate <-> PPi + CDP-1,2-dihexadec-9-enoylglycerol | cyrosol | 2.7.7.41 | - | -
Phosphatidylserine syntase (n-C16:1) | L-Serine + CDP-1,2-dihexadec-9-enoylglycerol -> H+ + CMP + phosphatidylserine dihexadec-9-enoyl | cyrosol | 2.7.8.8 | - | -
Phosphatidylserine decarboxylase (n-C16:1) | 2 H+ + phosphatidylserine dihexadec-9-enoyl <-> CO2 + phosphatidylethanolamine dihexadec-9enoyl | cyrosol | 4.1.1.65 | - | -
Lysophospholipase L1 (2-acylglycerophosphoethanolamine, n-C14:1) (periplasm) | H2O + 1-Acyl-sn-glycero-3-phosphoethanolamine tetradec-7-enoyl <-> H+ + Glycerophosphoethanolamine + tetradecenoate | cyrosol | 3.1.1.5 | - | -
Lysophospholipase L1 (2-acylglycerophosphoethanolamine, n-C16:1) (periplasm) | H2O + 1-Acyl-sn-glycero-3-phosphoethanolamine hexadec-9-enoyl <-> H+ + hexadecenoate + Glycerophosphoethanolamine | cyrosol | 3.1.1.5 | - | -
Lysophospholipase L1 (2-acylglycerophosphoethanolamine, n-C18:1) (periplasm) | H2O + L-2-Lysophosphatidylethanolamine <-> H+ + octadecenoate + Glycerophosphoethanolamine | cyrosol | 3.1.1.5 | - | -
Lysophospholipase L2 (2-acylglycerophosphoethanolamine, n-C18:1) | H2O + 2-Acyl-sn-glycero-3-phosphoethanolamine octadec-11-enoyl <-> H+ + octadecenoate + Glycerophosphoethanolamine | cyrosol | 3.1.1.5 | - | -
Lysophospholipase L1 (2-acylglycerophosphoethanolamine, n-C12:0) (periplasm) | H2O + 1-Acyl-sn-glycero-3-phosphoethanolamine dodecanoyl <-> H+ + Glycerophosphoethanolamine + ddca | cyrosol | 3.1.1.5 | - | -
Lysophospholipase L1 (2-acylglycerophosphoethanolamine, n-C18:0) (periplasm) | H+ + H2O + L-2-Lysophosphatidylethanolamine <-> Glycerophosphoethanolamine + ocdca | cyrosol | 3.1.1.5 | - | -
Lysophospholipase L1 (2-acylglycerophosphoethanolamine, n-C16:0) (periplasm) | H2O + 1-Acyl-sn-glycero-3-phosphoethanolamine hexadecanoyl <-> H+ + Glycerophosphoethanolamine + Palmitate | cyrosol | 3.1.1.5 | - | -
Lysophospholipase L2 (2-acylglycerophosphoethanolamine, n-C16:0) | H2O + 2-Acyl-sn-glycero-3-phosphoethanolamine (n-C16:0) <-> H+ + Glycerophosphoethanolamine + Palmitate | cyrosol | 3.1.1.5 | - | -
Lysophospholipase L2 (2-acylglycerophosphoglycerol, n-C16:0) | H2O + 2-Acyl-sn-glycero-3-phosphoglycerol hexadecanoyl <-> H+ + Glycerophosphoglycerol + Palmitate | cyrosol | 3.1.1.5 | - | -
Lysophospholipase L1 (2-acylglycerophosphoglycerol, n-C16:0) (periplasm) | H2O + 1-Acyl-sn-glycero-3-phosphoglycerol hexadecanoyl <-> H+ + Glycerophosphoglycerol + Palmitate | cyrosol | 3.1.1.5 | - | -
Lysophospholipase L1 (2-acylglycerophosphoglycerol, n-C18:0) (periplasm) | H2O + 1-Acyl-sn-glycero-3-phosphoglycerol octadecanoyl <-> H+ + Glycerophosphoglycerol + ocdca | cyrosol | 3.1.1.5 | - | -
Lysophospholipase L2 (2-acylglycerophosphoglycerol, n-C18:0) | H2O + 2-Acyl-sn-glycero-3-phosphoglycerol octadecanoyl <-> H+ + Glycerophosphoglycerol + ocdca | cyrosol | 3.1.1.5 | - | -
fatty-acid--CoA ligase (octadecanoate) | H+ + ATP + CoA + ocdca -> PPi + AMP + strcoa | cyrosol | 6.2.1.3 | - | -
stearoyl-1-acylglycerol-3-phosphate O-acyltransferase | 1-octadecanoyl-sn-glycerol 3-phosphate + strcoa -> CoA + 1,2-dioctadecanoyl-sn-glycerol 3-phosphate | cyrosol | 2.3.1.51 | - | -
CDP-diacylglycerol synthetase (n-C18:0) | CTP + 1,2-dioctadecanoyl-sn-glycerol 3-phosphate <-> PPi + CDP-1,2-dioctadecanoylglycerol | cyrosol | 2.7.7.41 | - | -
Phosphatidylserine syntase (n-C18:0) | L-Serine + CDP-1,2-dioctadecanoylglycerol -> H+ + CMP + phosphatidylserine dioctadecanoyl | cyrosol | 2.7.8.8 | - | -
Phosphatidylserine decarboxylase (n-C18:0) | 2 H+ + phosphatidylserine dioctadecanoyl <-> CO2 + phosphatidylethanolamine dioctadecanoyl | cyrosol | 4.1.1.65 | - | -
diacylglycerol kinase (n-C18:0) | ADP + 1,2-dioctadecanoyl-sn-glycerol 3-phosphate -> ATP + 1,2-Diacyl-sn-glycerol dioctadecanoyl | cyrosol | 2.7.1.107 | unknown gene | -
stearoyl-UDP-glucosyltransferase (monoglucosyl) | UDP-glucose + 1,2-Diacyl-sn-glycerol dioctadecanoyl <-> UDP + Monoglucosyl-1,2 distearoylglycerol | cyrosol | - | - | -
stearoyl-UDP-glucosyltransferase (diglucosyl) | UDP-glucose + Monoglucosyl-1,2 distearoylglycerol <-> UDP + Diglucosyl-1,2 distearoylglycerol | cyrosol | - | - | -
stearoyl-lipoteichoic acid synthesis (n=24), linked, unsubstituted | Diglucosyl-1,2 distearoylglycerol + 24 CDPglycerol -> 24 CMP + Stearoyllipoteichoic acid (n=24), linked, unsubstituted | cyrosol | 2.7.8.12 | unknown gene | -
stearoyl-lipoteichoic acid synthesis (n=24), linked, glucose substituted | 24 UDP-glucose + Stearoyllipoteichoic acid (n=24), linked, unsubstituted -> 24 UDP + Stearoyllipoteichoic acid (n=24), linked, glucose substituted | cyrosol | 2.4.1.52 | unknown gene | -
stearoyl-lipoteichoic acid synthesis (n=24), unlinked, D-alanine substituted | 24 ATP + 24 D-Alanine + Stearoyllipoteichoic acid (n=24), linked, unsubstituted -> 24 PPi + 24 AMP + Stearoyllipoteichoic acid (n=24), linked, D-alanine substituted | cyrosol | - | unknown gene | -
stearoyl-lipoteichoic acid synthesis (n=24), linked, N-acetylglucosamine substituted | 24 UDP-N-acetylglucosamine + Stearoyllipoteichoic acid (n=24), linked, unsubstituted -> 24 UDP + Stearoyllipoteichoic acid (n=24), linked, N-acetyl-D-glucosamine | cyrosol | 2.7.8.- | unknown gene | -
Lysophospholipase L2 (2-acylglycerophosphoethanolamine, n-C18:0) | H2O + 2-Acyl-sn-glycero-3-phosphoethanolamine (n-C18:0) <-> H+ + Glycerophosphoethanolamine + ocdca | cyrosol | 3.1.1.5 | - | -
Lysophospholipase L2 (2-acylglycerophosphoethanolamine, n-C12:0) | H2O + 2-Acyl-sn-glycero-3-phosphoethanolamine dodecanoyl <-> H+ + Glycerophosphoethanolamine + ddca | cyrosol | 3.1.1.5 | - | -
Lysophospholipase L2 (2-acylglycerophosphoethanolamine, n-C16:1) | H2O + 2-Acyl-sn-glycero-3-phosphoethanolamine hexadec-9-enoyl <-> H+ + hexadecenoate + Glycerophosphoethanolamine | cyrosol | 3.1.1.5 | - | -
Lysophospholipase L1 (2-acylglycerophosphoethanolamine, n-C14:0) (periplasm) | H2O + 1-Acyl-sn-glycero-3-phosphoethanolamine tetradecanoyl <-> H+ + Glycerophosphoethanolamine + Myristic acid | cyrosol | 3.1.1.5 | - | -
Lysophospholipase L2 (2-acylglycerophosphoethanolamine, n-C14:0) | H2O + 2-Acyl-sn-glycero-3-phosphoethanolamine tetradecanoyl <-> H+ + Glycerophosphoethanolamine + Myristic acid | cyrosol | 3.1.1.5 | - | -
fatty-acid--CoA ligase (tetradecanoate) | H+ + ATP + CoA + Myristic acid -> PPi + AMP + Myristoyl-CoA | cyrosol | 6.2.1.3 | - | -
Lysophospholipase L1 (2-acylglycerophosphoglycerol, n-C14:0) (periplasm) | H2O + 1-Acyl-sn-glycero-3-phosphoglycerol tetradecanoyl <-> H+ + Glycerophosphoglycerol + Myristic acid | cyrosol | 3.1.1.5 | - | -
Lysophospholipase L1 (2-acylglycerophosphoglycerol, n-C12:0) (periplasm) | H2O + 1-Acyl-sn-glycero-3-phosphoglycerol dodecanoyl <-> H+ + Glycerophosphoglycerol + ddca | cyrosol | 3.1.1.5 | - | -
Lysophospholipase L2 (2-acylglycerophosphoglycerol, n-C12:0) | H2O + 2-Acyl-sn-glycero-3-phosphoglycerol dodecanoyl <-> H+ + Glycerophosphoglycerol + ddca | cyrosol | 3.1.1.5 | - | -
Lysophospholipase L2 (2-acylglycerophosphoglycerol, n-C16:1) | H2O + 2-Acyl-sn-glycero-3-phosphoglycerol hexadec-9-enoyl <-> H+ + Glycerophosphoglycerol + hexadecenoate | cyrosol | 3.1.1.5 | - | -
Lysophospholipase L2 (2-acylglycerophosphoglycerol, n-C14:0) | H2O + 2-Acyl-sn-glycero-3-phosphoglycerol tetradecanoyl <-> H+ + Glycerophosphoglycerol + Myristic acid | cyrosol | 3.1.1.5 | - | -
fatty-acid--CoA ligase (hexadecenoate), peroxisomal | H+ + ATP + CoA + hexadecenoate -> PPi + AMP + Hexadecenoyl-CoA | cyrosol | 6.2.1.3 | - | -
Phospholipase A1 (phosphatidylethanolamine, n-C18:0) (periplasm) | H+ + ocdca + 2-Acyl-sn-glycero-3-phosphoethanolamine (n-C18:0) -> H2O + phosphatidylethanolamine dioctadecanoyl | cyrosol | 3.1.1.32 | unknown gene | -
Phospholipase A2 (phosphatidylglycerol, n-C18:0) (periplasm) | H+ + ocdca + 1-Acyl-sn-glycero-3-phosphoglycerol octadecanoyl -> H2O + Phosphatidylglycerol dioctadecanoyl | cyrosol | 3.1.1.4 | unknown gene | -
fatty-acid--CoA ligase (octadecenoate) | H+ + ATP + CoA + octadecenoate -> PPi + AMP + Octadecenoyl-CoA | cyrosol | 6.2.1.3 | - | -
b-ketoacyl synthetase (n-C18:1) | 9 CoA + 8 CO2 + octadecenoate + 7 H2O + 15 NADP -> 22 H+ + Acetyl-CoA + 15 NADPH + 8 Malonyl-CoA | cyrosol | 2.3.1.41 | unknown gene | -
Acetyl-CoA:carbon-dioxide ligase (ADP-forming) | Acetyl-CoA + Carboxybiotin-carboxyl-carrier protein -> Malonyl-CoA + Holo-[carboxylase] | cyrosol | 6.4.1.2 | - | -
biotin-carboxyl-carrier-protein:carbon-dioxide ligase (ADP-forming) | ATP + H2CO3 + Holo-[carboxylase] <-> H+ + ADP + Phosphate + Carboxybiotin-carboxyl-carrier protein | cyrosol | 6.3.4.14 | - | -
rxn05938 | H+ + CO2 + Acetyl-CoA + Reducedferredoxin <-> CoA + Pyruvate + Oxidizedferredoxin | cyrosol | 1.2.7.1 | - | -
cellobiose transport via PEP:Pyr PTS | Phosphoenolpyruvate [cyrosol] + CELB [extracellular] <-> Pyruvate [cyrosol] + cellobiose 6-phoshate [cyrosol] | several | - | - | -
Galactitol transport via PEP:Pyr PTS | Phosphoenolpyruvate [cyrosol] + Dulcose [extracellular] <-> Pyruvate [cyrosol] + Galactitol 1-phosphate [cyrosol] | several | - | - | -
Glucose-phosphotransferase (PTS) system | Phosphoenolpyruvate [cyrosol] + D-Glucose [extracellular] <-> Pyruvate [cyrosol] + D-glucose-6-phosphate [cyrosol] | several | - | - | -
D-fructose transport via PEP:Pyr PTS | Phosphoenolpyruvate [cyrosol] + D-Fructose [extracellular] <-> Pyruvate [cyrosol] + D-fructose-1-phosphate [cyrosol] | several | - | - | -
salicin transport via PEP:Pyr PTS | Phosphoenolpyruvate [cyrosol] + Salicin [extracellular] <-> Pyruvate [cyrosol] + Salicin-6P [cyrosol] | several | - | - | -
mannitol transport via PEP:Pyr PTS | Phosphoenolpyruvate [cyrosol] + D-Mannitol [extracellular] <-> Pyruvate [cyrosol] + D-mannitol-1-phosphate [cyrosol] | several | - | - | -
D-sorbitol transport via PEP:Pyr PTS | Phosphoenolpyruvate [cyrosol] + Sorbitol [extracellular] <-> Pyruvate [cyrosol] + Sorbitol 6-phosphate [cyrosol] | several | - | - | -
D-glucosamine transport via PEP:Pyr PTS | Phosphoenolpyruvate [cyrosol] + GLUM [extracellular] <-> Pyruvate [cyrosol] + D-Glucosamine phosphate [cyrosol] | several | - | - | -
L-Aspartate-4-semialdehyde hydro-lyase (adding pyruvate and | L-Aspartate4-semialdehyde + Pyruvate -> H+ + 2 H2O + Dihydrodipicolinate | cyrosol | 4.2.1.52 | - | -
2-Acetolactate pyruvate-lyase (carboxylating) | ALCTT + TPP <-> Pyruvate + 2-Hydroxyethyl-ThPP | cyrosol | 2.2.1.6 | - | -
N-Acetyl-D-glucosamine transport via PEP:Pyr PTS | Phosphoenolpyruvate [cyrosol] + N-Acetyl-D-glucosamine [extracellular] <-> N-Acetyl-D-glucosamine 6-phosphate [cyrosol] + Pyruvate [cyrosol] | several | - | - | -
trehalose transport via PEP:Pyr PTS | Phosphoenolpyruvate [cyrosol] + TRHL [extracellular] <-> Pyruvate [cyrosol] + Trehalose 6-phosphate [cyrosol] | several | 2.7.1.69 | - | -
D-mannose transport via PEP:Pyr PTS | Phosphoenolpyruvate [cyrosol] + D-Mannose [extracellular] <-> Pyruvate [cyrosol] + D-mannose-6-phosphate [cyrosol] | several | - | - | -
sucrose transport via PEP:Pyr PTS | Phosphoenolpyruvate [cyrosol] + Sucrose [extracellular] <-> Pyruvate [cyrosol] + 6-Phosphosucrose [cyrosol] | several | - | - | -
maltose transport via PEP:Pyr PTS | Phosphoenolpyruvate [cyrosol] + Maltose [extracellular] <-> Pyruvate [cyrosol] + maltose-6-phosphate [cyrosol] | several | - | - | -
arbutin transport via PEP:Pyr PTS | Phosphoenolpyruvate [cyrosol] + Ursin [extracellular] <-> Pyruvate [cyrosol] + Arbutin-6P [cyrosol] | several | - | - | -
Arbutin 6-phosphate glucohydrolase | H2O + Arbutin-6P <-> D-glucose-6-phosphate + Quinol | cyrosol | 3.2.1.86 | - | -
D-Glucose-6-phosphate ketol-isomerase | D-glucose-6-phosphate <-> D-fructose-6-phosphate | cyrosol | 5.3.1.9 | - | -
ATP:D-fructose 6-phosphotransferase | ATP + D-Fructose <-> ADP + D-fructose-6-phosphate | cyrosol | 2.7.1.1 | - | -
(S)-2-Aceto-2-hydroxybutanoate pyruvate-lyase (carboxylating) | 2-Oxobutyrate + 2-Hydroxyethyl-ThPP <-> 2-Aceto-2-hydroxybutanoate + TPP | cyrosol | 2.2.1.6 | - | -
Salicin 6-phosphate glucohydrolase | H2O + Salicin-6P -> D-glucose-6-phosphate + Saligenin | cyrosol | 3.2.1.86 | - | -
6-Phospho-beta-D-glucosyl-(1,4)-D-gluxose glucohydrolase | H2O + cellobiose 6-phoshate -> D-Glucose + D-glucose-6-phosphate | cyrosol | 3.2.1.86 | - | -
Lactose galactohydrolase | H2O + LACT <-> D-Glucose + Galactose | cyrosol | 3.2.1.108 | - | -
Maltodextrin glucosidase (maltopentaose) | H2O + Maltopentaose <-> D-Glucose + Maltotetraose | cyrosol | - | - | -
Maltodextrin glucosidase (maltotriose) | H2O + Amylotriose <-> D-Glucose + Maltose | cyrosol | 2.4.1.8, 3.2.1.20 | - | -
Amylomaltase (maltotriose) | Maltose + Amylotriose <-> D-Glucose + Maltotetraose | cyrosol | 2.4.1.25 | - | -
Maltodextrin glucosidase (maltohexaose) | H2O + Maltohexaose <-> D-Glucose + Maltopentaose | cyrosol | - | - | -
Amylomaltase (maltohexaose) | Maltose + Maltohexaose <-> D-Glucose + Maltoheptaose | cyrosol | 2.4.1.25 | - | -
Amylomaltase (maltotetraose) | Maltotetraose + Maltose <-> D-Glucose + Maltopentaose | cyrosol | 2.4.1.25 | - | -
beta-glucosidase (methyl-alpha-D-glucoside) | H2O + alpha-Methyl-D-glucoside <-> D-Glucose + Methanol | cyrosol | 3.2.1.21 | - | -
Maltodextrin glucosidase (maltoheptaose) | H2O + Maltoheptaose <-> D-Glucose + Maltohexaose | cyrosol | - | - | -
Amylomaltase (maltopentaose) | Maltopentaose + Maltose <-> D-Glucose + Maltohexaose | cyrosol | 2.4.1.25 | - | -
beta-glucosidase | H2O + beta-Methylglucoside <-> D-Glucose + Methanol | cyrosol | 3.2.1.21 | - | -
Maltodextrin glucosidase (maltotetraose) | H2O + Maltotetraose <-> D-Glucose + Amylotriose | cyrosol | - | - | -
Hydrogen-sulfide:ferredoxin oxidoreductase | 3 H2O + H2S + 3 Oxidizedferredoxin <-> 7 H+ + Sulfite + 3 Reducedferredoxin | cyrosol | 1.8.7.1 | - | -
1-octadecanoyl-sn-glycerol 3-phosphate O-acyltransferase (n-C18:0) | Octadecanoyl-ACP + 1-octadecanoyl-sn-glycerol 3-phosphate -> ACP + 1,2-dioctadecanoyl-sn-glycerol 3-phosphate | cyrosol | 2.3.1.51 | - | -
1-hexadecanoyl-sn-glycerol 3-phosphate O-acyltransferase (n-C16:0) | 1-hexadecanoyl-sn-glycerol 3-phosphate + Palmitoyl-ACP -> ACP + 1,2-dihexadecanoyl-sn-glycerol 3-phosphate | cyrosol | 2.3.1.51 | - | -
4-methyl-3-oxo-pentanoyl-ACP:NADP+ oxidoreductase | H+ + NADPH + 4-methyl-3-oxo-pentanoyl-ACP <-> NADP + 4-methyl-3-hydroxy-pentanoyl-ACP | cyrosol | 1.1.1.0 | - | -
4-methyl-3-hydroxy-pentanoyl-ACP hydro-lyase | 4-methyl-3-hydroxy-pentanoyl-ACP <-> H2O + 4-methyl-trans-pent-2-enoyl-ACP | cyrosol | 4.2.1.0 | - | -
Dipeptide transport via ABC system (met-ala) | ATP [cyrosol] + H2O [cyrosol] + met-L-ala-L [extracellular] -> H+ [cyrosol] + ADP [cyrosol] + met-L-ala-L [cyrosol] + Phosphate [cyrosol] | several | 3.A.1.5.- | - | -
aminopeptidase | H+ + H2O + met-L-ala-L <-> L-Methionine + L-Alanine | cyrosol | - | - | -
aminopeptidase | H2O + ala-L-Thr-L <-> L-Alanine + L-Threonine | cyrosol | - | - | -
N-Acetylmuramoyl-Ala amidohydrolase | H2O + N-Acetylmuramoyl-Ala <-> L-Alanine + N-Acetyl-D-muramoate | cyrosol | 3.5.1.28 | - | -
aminopeptidase | H2O + ala-L-glu-L <-> L-Alanine + L-Glutamate | cyrosol | - | - | -
GLUt4i | Na+ [extracellular] + L-Glutamate [extracellular] <-> Na+ [cyrosol] + L-Glutamate [cyrosol] | several | - | - | -
GLUt2 | L-Glutamate [extracellular] + H+ [extracellular] <-> H+ [cyrosol] + L-Glutamate [cyrosol] | several | - | - | -
aminopeptidase | H2O + gly-glu-L <-> Glycine + L-Glutamate | cyrosol | - | - | -
Hydrogenobyrinate  <=> Hydrogenobyrinate a,c diamide | 2 ATP + H2O + 2 L-Glutamine + Hydrogenobyrinate <-> 2 ADP + PPi + 2 L-Glutamate + Hydrogenobyrinate diamide | cyrosol | - | - | -
4-Hydroxy-L-glutamate:2-oxoglutarate aminotransferase | 2-Oxoglutarate + 4-Hydroxy-L-glutamate <-> L-Glutamate + 4-Hydroxy-2-oxoglutarate | cyrosol | 2.6.1.1 | - | -
10-Formyltetrahydrofolate:L-glutamate ligase (ADP-forming) | ATP + L-Glutamate + 10-Formyltetrahydrofolate -> H+ + ADP + Phosphate + 10-Formyl-THF-L-glutamate | cyrosol | 6.3.2.12 | - | -
aminopeptidase | H2O + gly-asp-L <-> Glycine + L-Aspartate | cyrosol | 3.4.13.18 | - | -
Gly-Cys aminopeptidase | H2O + Gly-Cys <-> Glycine + L-Cysteine | cyrosol | 3.4.11.2 | - | -
aminopeptidase | H2O + gly-asn-L <-> Glycine + L-Asparagine | cyrosol | - | - | -
Gly-Leu aminopeptidase | H2O + Gly-Leu <-> Glycine + L-Leucine | cyrosol | 3.4.11.2 | - | -
aminopeptidase | H2O + L-alanylglycine <-> L-Alanine + Glycine | cyrosol | 3.4.13.18 | - | -
aminopeptidase | H2O + Gly-Gln <-> Glycine + L-Glutamine | cyrosol | 3.4.13.18 | - | -
Gly-Phe aminopeptidase | H2O + Gly-Phe <-> Glycine + L-Phenylalanine | cyrosol | 3.4.11.2 | - | -
Gly-Try aminopeptidase | H2O + Gly-Tyr <-> Glycine + L-Tyrosine | cyrosol | 3.4.11.2 | - | -
aminopeptidase | H2O + Gly-Met <-> L-Methionine + Glycine | cyrosol | 3.4.13.18 | - | -
thiazole phosphate synthesis | ATP + 1-deoxy-D-xylulose5-phosphate + L-Cysteine + L-Tyrosine -> CO2 + H2O + PPi + L-Alanine + 4-Hydroxy-benzylalcohol + AMP + 4-Methyl-5--2-phosphoethyl-thiazole | cyrosol | - | - | -
aminopeptidase | H2O + ala-L-asp-L <-> L-Alanine + L-Aspartate | cyrosol | 3.4.13.18 | - | -
aminopeptidase | H2O + Ala-His <-> L-Alanine + L-Histidine | cyrosol | 3.4.13.18 | - | -
aminopeptidase | H2O + Ala-Gln <-> L-Alanine + L-Glutamine | cyrosol | 3.4.13.18 | - | -
rxn05144 | Glyceraldehyde3-phosphate + L-Glutamine + D-Ribulose5-phosphate -> 2 H+ + 3 H2O + Phosphate + Pyridoxal phosphate + L-Glutamate | cyrosol | - | - | -
4-hydroxy-benzyl-alcohol dehydrogenase | NAD + 4-Hydroxy-benzylalcohol -> H+ + NADH + p-Hydroxybenzaldehyde | cyrosol | - | unknown gene | -
Branched chain amino acid:H+ symporter (Leucine) | H+ [extracellular] + L-Leucine [extracellular] <-> H+ [cyrosol] + L-Leucine [cyrosol] | several | - | - | -
Dipeptide transport via ABC system (ala-leu) | ATP [cyrosol] + H2O [cyrosol] + Ala-Leu [extracellular] -> H+ [cyrosol] + ADP [cyrosol] + Phosphate [cyrosol] + Ala-Leu [cyrosol] | several | 3.6.3.23 | - | -
aminopeptidase | H2O + Ala-Leu -> L-Alanine + L-Leucine | cyrosol | 3.4.13.18 | - | -
Deoxyribose transport via ABC system | ATP [cyrosol] + H2O [cyrosol] + Thyminose [extracellular] -> H+ [cyrosol] + ADP [cyrosol] + Phosphate [cyrosol] + Thyminose [cyrosol] | several | 3.6.3.17 | - | -
Gly-Cys ABC transporters | ATP [cyrosol] + H2O [cyrosol] + Gly-Cys [extracellular] -> ADP [cyrosol] + Phosphate [cyrosol] + Gly-Cys [cyrosol] | several | 3.A.1.5.- | - | -
L-methionine R-oxide transport via ABC system | ATP [cyrosol] + H2O [cyrosol] + L-methionine R-oxide [extracellular] -> H+ [cyrosol] + ADP [cyrosol] + Phosphate [cyrosol] + L-methionine R-oxide [cyrosol] | several | - | - | -
aldehyde dehydrogenase (glyoxylate, NAD) | H2O + Glyoxalate + NAD <-> 2 H+ + Oxalate + NADH | cyrosol | - | - | -
NCAIR synthetase and NCAIR mutase | ATP + AIR + H2CO3 -> H+ + ADP + Phosphate + 5'-Phosphoribosyl-4-carboxy-5-aminoimidazole | cyrosol | - | - | -
Vitamin ABC transport | ATP [cyrosol] + H2O [cyrosol] + Vitamin B12 [extracellular] -> H+ [cyrosol] + ADP [cyrosol] + Phosphate [cyrosol] + Vitamin B12 [cyrosol] | several | - | - | -
isohexadecanoyl-UDP-glucosyltransferase (monoglucosyl) | UDP-glucose + 1,2-Diisohexadecanoyl-sn-glycerol <-> UDP + Monoglucosyl-1,2 diisohexadecanoylglycerol | cyrosol | - | - | -
isohexadecanoyl-UDP-glucosyltransferase (diglucosyl) | UDP-glucose + Monoglucosyl-1,2 diisohexadecanoylglycerol <-> UDP + Diglucosyl-1,2 diisohexadecanoylglycerol | cyrosol | - | - | -
Orthophosphate-ABC transport | ATP [cyrosol] + H2O [cyrosol] + Phosphate [extracellular] <-> H+ [cyrosol] + ADP [cyrosol] + 2 Phosphate [cyrosol] | several | 3.6.3.27 | - | -
3-Oxooctodecanoyl-ACP:malonyl-[acyl-carrier-protein] C-acyltransferase (decarboxylating) | H+ + hexadecanoyl-acp + Malonyl-acyl-carrierprotein- -> CO2 + ACP + 3-Oxooctodecanoyl-ACP | cyrosol | 2.3.1.0 | - | -
3-Hydroxyoctodecanoyl-ACP:NADP+ oxidoreductase | H+ + NADPH + 3-Oxooctodecanoyl-ACP <-> NADP + 3-Hydroxyoctodecanoyl-ACP | cyrosol | 1.1.1.0 | - | -